Pathway: Nucleotide metabolism - Acinetobacter radioresistens
KEGG pathway arj01232
Organism: Acinetobacter radioresistens (Prokaryotes > Bacteria > other Gammaproteobacteria > Acinetobacter)
Genes are placed on KEGG's reference pathway by orthology. The organism may not use every step.
Only part of this genome's gene assignments is listed here.
Class: Pathway map

[Deoxyribonucleotide biosynthesis, ADP/GDP/CDP/UDP => dATP/dGTP/dCTP/dUTP (module M00053, complete in this genome)]
Step 1: ADP => dADP. dADP + Thioredoxin disulfide + H2O <=> Thioredoxin + ADP (R02017, EC 1.17.4.1). Catalysed by ribonucleoside-diphosphate reductase alpha chain: DOM24_11870; ribonucleoside-diphosphate reductase beta chain: DOM24_11880.
Step 2: dADP <=> dATP. ATP + dADP <=> ADP + dATP (R01137, EC 2.7.4.6). Catalysed by nucleoside-diphosphate kinase: DOM24_02090.
Step 3: New starting compound: GDP => dGDP. dGDP + Thioredoxin disulfide + H2O <=> GDP + Thioredoxin (R02019, EC 1.17.4.1). Catalysed by ribonucleoside-diphosphate reductase alpha chain: DOM24_11870; ribonucleoside-diphosphate reductase beta chain: DOM24_11880.
Step 4: dGDP <=> dGTP. ATP + dGDP <=> ADP + dGTP (R01857, EC 2.7.4.6). Catalysed by nucleoside-diphosphate kinase: DOM24_02090.
Step 5: New starting compound: CDP => dCDP. dCDP + Thioredoxin disulfide + H2O <=> Thioredoxin + CDP (R02024, EC 1.17.4.1). Catalysed by ribonucleoside-diphosphate reductase alpha chain: DOM24_11870; ribonucleoside-diphosphate reductase beta chain: DOM24_11880.
Step 6: dCDP <=> dCTP. ATP + dCDP <=> ADP + dCTP (R02326, EC 2.7.4.6). Catalysed by nucleoside-diphosphate kinase: DOM24_02090.
Step 7: New starting compound: UDP <=> dUDP. dUDP + Thioredoxin disulfide + H2O <=> Thioredoxin + UDP (R02018, EC 1.17.4.1). Catalysed by ribonucleoside-diphosphate reductase alpha chain: DOM24_11870; ribonucleoside-diphosphate reductase beta chain: DOM24_11880.
Step 8: dUDP <=> dUTP. ATP + dUDP <=> ADP + dUTP (R02331, EC 2.7.4.6). Catalysed by nucleoside-diphosphate kinase: DOM24_02090.

[Pyrimidine deoxyribonucleotide biosynthesis, UDP => dTTP (module M00938, complete in this genome)]
Step 1: UDP <=> dUDP. Reaction R02018 (DOM24_11870, DOM24_11880), as in step 7 of module M00053.
Step 2: dUDP <=> dUTP. Reaction R02331 (DOM24_02090), as in step 8 of module M00053.
Step 3: dUTP => dUMP. dUTP + H2O <=> dUMP + Diphosphate (R02100, EC 3.6.1.23). Catalysed by dUTP diphosphatase: DOM24_11150.
Step 4: dUMP => dTMP. dUMP + 5,10-Methylenetetrahydrofolate <=> Dihydrofolate + dTMP (R02101, EC 2.1.1.45). Catalysed by thymidylate synthase: thyA (DOM24_01900).
Step 5: dTMP => dTDP. ATP + dTMP <=> ADP + dTDP (R02094, EC 2.7.4.9). Catalysed by dTMP kinase: DOM24_09365.
Step 6: dTDP <=> dTTP. ATP + dTDP <=> ADP + dTTP (R02093, EC 2.7.4.6). Catalysed by nucleoside-diphosphate kinase: DOM24_02090.

[Guanine ribonucleotide biosynthesis, IMP => GDP,GTP (module M00050, complete in this genome)]
Step 1: IMP => Xanthosine 5'-phosphate. IMP + NAD+ + H2O <=> Xanthosine 5'-phosphate + NADH + H+ (R01130, EC 1.1.1.205). Catalysed by IMP dehydrogenase: DOM24_13690.
Step 2: Xanthosine 5'-phosphate => GMP. ATP + Xanthosine 5'-phosphate + Ammonia <=> AMP + Diphosphate + GMP (R01230, EC 6.3.5.2). Catalysed by GMP synthase (glutamine-hydrolysing): DOM24_00370, DOM24_07915. Alternatively: ATP + Xanthosine 5'-phosphate + L-Glutamine + H2O <=> AMP + Diphosphate + GMP + L-Glutamate (R01231, EC 6.3.5.2). Catalysed by GMP synthase (glutamine-hydrolysing): DOM24_00370, DOM24_07915.
Step 3: GMP <=> GDP. ATP + GMP <=> ADP + GDP (R00332, EC 2.7.4.8). Catalysed by guanylate kinase: DOM24_13105.
Step 4: GDP <=> GTP. ATP + GDP <=> ADP + GTP (R00330, EC 2.7.4.6). Catalysed by nucleoside-diphosphate kinase: DOM24_02090.

[Pyrimidine ribonucleotide biosynthesis, UMP => UDP/UTP,CDP/CTP (module M00052, complete in this genome)]
Step 1: UMP <=> UDP. ATP + UMP <=> ADP + UDP (R00158, EC 2.7.4.22). Catalysed by uridylate kinase: DOM24_05670.
Step 2: UDP <=> UTP. ATP + UDP <=> ADP + UTP (R00156, EC 2.7.4.6). Catalysed by nucleoside-diphosphate kinase: DOM24_02090.
Step 3: UTP => CTP. ATP + UTP + Ammonia <=> ADP + Orthophosphate + CTP (R00571, EC 6.3.4.2). Catalysed by CTP synthase: pyrG (DOM24_07460). Alternatively: ATP + UTP + L-Glutamine + H2O <=> ADP + Orthophosphate + CTP + L-Glutamate (R00573, EC 6.3.4.2). Catalysed by CTP synthase: pyrG.
Step 4: CTP <=> CDP. ATP + CDP <=> ADP + CTP (R00570, EC 2.7.4.6). Catalysed by nucleoside-diphosphate kinase: DOM24_02090.

[Adenine ribonucleotide biosynthesis, IMP => ADP,ATP (module M00049, complete in this genome)]
Step 1: IMP => N6-(1,2-Dicarboxyethyl)-AMP. GTP + IMP + L-Aspartate <=> GDP + Orthophosphate + N6-(1,2-Dicarboxyethyl)-AMP (R01135, EC 6.3.4.4). Catalysed by adenylosuccinate synthase: DOM24_04640.
Step 2: N6-(1,2-Dicarboxyethyl)-AMP => AMP. N6-(1,2-Dicarboxyethyl)-AMP <=> Fumarate + AMP (R01083, EC 4.3.2.2). Catalysed by adenylosuccinate lyase: DOM24_04415.
Step 3: AMP <=> ADP. ATP + AMP <=> 2 ADP (R00127, EC 2.7.4.3). Catalysed by adenylate kinase: DOM24_10095.
Step 4: ADP <=> ATP. ATP + NDP <=> ADP + Nucleoside triphosphate (R00331, EC 2.7.4.6). Catalysed by nucleoside-diphosphate kinase: DOM24_02090.

[Adenine ribonucleotide degradation, AMP => Urate (module M00958, partly present)]
Step 1: AMP => IMP. Reaction R00181.
Step 2: IMP => Inosine. IMP + H2O <=> Inosine + Orthophosphate (R01126, EC 3.1.3.5, 3.1.3.-). Catalysed by 5'/3'-nucleotidase: DOM24_04455; GMP/IMP 5'-nucleotidase: DOM24_05750.
Step 3: From the substrate of step 1: AMP => Adenosine. AMP + H2O <=> Adenosine + Orthophosphate (R00183, EC 3.1.3.5). Catalysed by 5'/3'-nucleotidase: DOM24_04455.
Step 4: Adenosine => Inosine. Adenosine + H2O <=> Inosine + Ammonia (R01560, EC 3.5.4.4). Catalysed by purine-nucleoside/S-methyl-5'-thioadenosine phosphorylase / adenosine deaminase: pgeF (DOM24_03410).
Step 5: Inosine <=> Hypoxanthine. Inosine + Orthophosphate <=> Hypoxanthine + alpha-D-Ribose 1-phosphate (R01863, EC 2.4.2.1). Catalysed by purine-nucleoside/S-methyl-5'-thioadenosine phosphorylase / adenosine deaminase: pgeF; purine/pyrimidine-nucleoside phosphorylase: DOM24_01165.
Step 6: Hypoxanthine => Xanthine. Reaction R01768 or R01769.
Step 7: Xanthine => Urate. Reaction R02103 or R02107.

[Guanine ribonucleotide degradation, GMP => Urate (module M00959, partly present)]
Step 1: GMP => Guanosine. GMP + H2O <=> Guanosine + Orthophosphate (R01227, EC 3.1.3.5, 3.1.3.-). Catalysed by 5'/3'-nucleotidase: DOM24_04455; GMP/IMP 5'-nucleotidase: DOM24_05750.
Step 2: Guanosine <=> Guanine. Guanosine + Orthophosphate <=> Guanine + alpha-D-Ribose 1-phosphate (R02147, EC 2.4.2.1). Catalysed by purine-nucleoside/S-methyl-5'-thioadenosine phosphorylase / adenosine deaminase: pgeF; purine/pyrimidine-nucleoside phosphorylase: DOM24_01165.
Step 3: Guanine => Xanthine. Guanine + H2O <=> Xanthine + Ammonia (R01676, EC 3.5.4.3). Catalysed by guanine deaminase: guaD (DOM24_14455).
Step 4: Xanthine => Urate. Reaction R02103 or R02107.

[Further reactions]
- Adenine <=> AMP. AMP + Diphosphate <=> Adenine + 5-Phospho-alpha-D-ribose 1-diphosphate (R00190, EC 2.4.2.7). Catalysed by adenine phosphoribosyltransferase: DOM24_10205.
- Adenine => Hypoxanthine. Adenine + H2O <=> Hypoxanthine + Ammonia (R01244, EC 3.5.4.2). Catalysed by adenine deaminase: DOM24_04585.
- Hypoxanthine => IMP. IMP + Diphosphate <=> Hypoxanthine + 5-Phospho-alpha-D-ribose 1-diphosphate (R01132, EC 2.4.2.8). Catalysed by hypoxanthine phosphoribosyltransferase: hpt (DOM24_14460).
- dGTP => Deoxyguanosine. dGTP + H2O <=> Deoxyguanosine + Triphosphate (R01856, EC 3.1.5.1). Catalysed by dGTPase: DOM24_09470.
- dGMP => Deoxyguanosine. dGMP + H2O <=> Deoxyguanosine + Orthophosphate (R01968, EC 3.1.3.5). Catalysed by 5'/3'-nucleotidase: DOM24_04455.
- Guanine => GMP. GMP + Diphosphate <=> Guanine + 5-Phospho-alpha-D-ribose 1-diphosphate (R01229, EC 2.4.2.22, 2.4.2.8). Catalysed by hypoxanthine phosphoribosyltransferase: hpt; xanthine phosphoribosyltransferase: DOM24_12505.
- dGMP <=> dGDP. ATP + dGMP <=> ADP + dGDP (R02090, EC 2.7.4.8). Catalysed by guanylate kinase: DOM24_13105.
- Uracil => UMP. UMP + Diphosphate <=> Uracil + 5-Phospho-alpha-D-ribose 1-diphosphate (R00966, EC 2.4.2.9). Catalysed by uracil phosphoribosyltransferase: DOM24_11780.
- UMP => Uridine. UMP + H2O <=> Uridine + Orthophosphate (R00963, EC 3.1.3.5). Catalysed by 5'/3'-nucleotidase: DOM24_04455.
- Uridine <=> Uracil. Uridine + Orthophosphate <=> Uracil + alpha-D-Ribose 1-phosphate (R01876, EC 2.4.2.2). Catalysed by purine/pyrimidine-nucleoside phosphorylase: DOM24_01165.
- CMP => Cytidine. CMP + H2O <=> Cytidine + Orthophosphate (R00511, EC 3.1.3.5). Catalysed by 5'/3'-nucleotidase: DOM24_04455.
- CMP <=> CDP. ATP + CMP <=> ADP + CDP (R00512, EC 2.7.4.25). Catalysed by CMP/dCMP kinase: DOM24_05370.
- Cytidine <=> Cytosine. Cytidine + Orthophosphate <=> Cytosine + alpha-D-Ribose 1-phosphate (R02296, EC 2.4.2.2). Catalysed by purine/pyrimidine-nucleoside phosphorylase: DOM24_01165.
- dUMP => dUDP. ATP + dUMP <=> ADP + dUDP (R02098, EC 2.7.4.9). Catalysed by dTMP kinase: DOM24_09365.
- dUMP => Deoxyuridine. dUMP + H2O <=> Deoxyuridine + Orthophosphate (R02102, EC 3.1.3.5). Catalysed by 5'/3'-nucleotidase: DOM24_04455.
- dCMP => Deoxycytidine. dCMP + H2O <=> Deoxycytidine + Orthophosphate (R01664, EC 3.1.3.5). Catalysed by 5'/3'-nucleotidase: DOM24_04455.
- dCMP <=> dCDP. ATP + dCMP <=> ADP + dCDP (R01665, EC 2.7.4.25). Catalysed by CMP/dCMP kinase: DOM24_05370.
- dCTP => dUTP. dCTP + H2O <=> dUTP + Ammonia (R02325, EC 3.5.4.13). Catalysed by dCTP deaminase: DOM24_11695.
- dTMP => Thymidine. dTMP + H2O <=> Thymidine + Orthophosphate (R01569, EC 3.1.3.5). Catalysed by 5'/3'-nucleotidase: DOM24_04455.
- Thymidine <=> Thymine. Thymidine + Orthophosphate <=> Thymine + 2-Deoxy-D-ribose 1-phosphate (R01570, EC 2.4.2.2). Catalysed by purine/pyrimidine-nucleoside phosphorylase: DOM24_01165.
- dTTP => dTMP. dTTP + H2O <=> dTMP + Diphosphate (R11323, EC 3.6.1.9, 3.6.1.-). Catalysed by nucleoside triphosphate diphosphatase: DOM24_02450; nucleoside triphosphate pyrophosphatase: DOM24_02980.
- Adenosine <=> Adenine. Adenosine + Orthophosphate <=> Adenine + alpha-D-Ribose 1-phosphate (R01561, EC 2.4.2.1). Catalysed by purine-nucleoside/S-methyl-5'-thioadenosine phosphorylase / adenosine deaminase: pgeF; purine/pyrimidine-nucleoside phosphorylase: DOM24_01165.
- Xanthine => Xanthosine 5'-phosphate. Xanthosine 5'-phosphate + Diphosphate <=> Xanthine + 5-Phospho-alpha-D-ribose 1-diphosphate (R02142, EC 2.4.2.22, 2.4.2.8). Catalysed by hypoxanthine phosphoribosyltransferase: hpt; xanthine phosphoribosyltransferase: DOM24_12505.
- Xanthosine 5'-phosphate => Xanthosine. Xanthosine 5'-phosphate + H2O <=> Xanthosine + Orthophosphate (R02719, EC 3.1.3.5). Catalysed by 5'/3'-nucleotidase: DOM24_04455.
- Xanthosine <=> Xanthine. Xanthosine + Orthophosphate <=> Xanthine + alpha-D-Ribose 1-phosphate (R02297, EC 2.4.2.1). Catalysed by purine/pyrimidine-nucleoside phosphorylase: DOM24_01165.
- ATP => AMP. ATP + H2O <=> AMP + Diphosphate (R00087, EC 3.6.1.9). Catalysed by nucleoside triphosphate diphosphatase: DOM24_02450.
- GTP => GMP. GTP + H2O <=> GMP + Diphosphate (R00426, EC 3.6.1.9). Catalysed by nucleoside triphosphate diphosphatase: DOM24_02450.
- UTP => UMP. UTP + H2O <=> UMP + Diphosphate (R00662, EC 3.6.1.9, 3.6.1.-). Catalysed by nucleoside triphosphate diphosphatase: DOM24_02450; nucleoside triphosphate pyrophosphatase: DOM24_02980.
- CTP => CMP. CTP + H2O <=> CMP + Diphosphate (R00515, EC 3.6.1.9, 3.6.1.-). Catalysed by nucleoside triphosphate diphosphatase: DOM24_02450; nucleoside triphosphate pyrophosphatase: DOM24_02980.
- XTP => Xanthosine 5'-phosphate. XTP + H2O <=> Xanthosine 5'-phosphate + Diphosphate (R02720, EC 3.6.1.66). Catalysed by XTP/dITP diphosphohydrolase: rdgB (DOM24_01970).
- dIDP <=> dITP. ATP + dIDP <=> ADP + dITP (R03530, EC 2.7.4.6). Catalysed by nucleoside-diphosphate kinase: DOM24_02090.
- dITP => 2'-Deoxyinosine 5'-phosphate. dITP + H2O <=> 2'-Deoxyinosine 5'-phosphate + Diphosphate (R03531, EC 3.6.1.66). Catalysed by XTP/dITP diphosphohydrolase: rdgB.
- 2'-Deoxyinosine 5'-phosphate => Deoxyinosine. 2'-Deoxyinosine 5'-phosphate + H2O <=> Deoxyinosine + Orthophosphate (R12958, EC 3.1.3.5). Catalysed by 5'/3'-nucleotidase: DOM24_04455.
- IDP <=> ITP. ATP + IDP <=> ADP + ITP (R00722, EC 2.7.4.6). Catalysed by nucleoside-diphosphate kinase: DOM24_02090.
- dAMP <=> dADP. ATP + dAMP <=> ADP + dADP (R01547, EC 2.7.4.3). Catalysed by adenylate kinase: DOM24_10095.
- dAMP => Deoxyadenosine. dAMP + H2O <=> Deoxyadenosine + Orthophosphate (R02088, EC 3.1.3.5). Catalysed by 5'/3'-nucleotidase: DOM24_04455.

[Modules complete in this genome]
- Adenine ribonucleotide biosynthesis, IMP => ADP,ATP (M00049)
- Guanine ribonucleotide biosynthesis, IMP => GDP,GTP (M00050)
- Pyrimidine ribonucleotide biosynthesis, UMP => UDP/UTP,CDP/CTP (M00052)
- Deoxyribonucleotide biosynthesis, ADP/GDP/CDP/UDP => dATP/dGTP/dCTP/dUTP (M00053)
- Pyrimidine deoxyribonucleotide biosynthesis, UDP => dTTP (M00938)
